One subsystem of blankName (saracardoso/Metabolic_Models), a genome-scale metabolic model of Homo sapiens: 63 reactions and 99 genes.

- NADP+ + retinol => H+ + NADPH + retinal in the endoplasmic reticulum. MAR06632 (EC 1.1.1.300), encoded by RDH11 or DHRS9 or RDH8 or RDH10 or RDH12 or DHRS3. KEGG R08379; MetaNetX MNXR103440. Closed in the default model.
- H2O + NAD+ + retinal => 2 H+ + NADH + retinoate in the endoplasmic reticulum. MAR06647 (EC 1.2.1.36), encoded by ALDH1A2 or ALDH1A1. Rhea 16178, 16177; KEGG R02123; MetaNetX MNXR103412. Closed in the default model.
- H+ + NADPH + O2 + retinoate => 18-hydroxy-all-trans-retinoate + H2O + NADP+ in the endoplasmic reticulum. MAR06658 (EC 1.14.14.1), encoded by CYP3A43 or CYP2D6 or CYP3A5 or CYP2C18 or CYP2E1 or CYP2J2 or CYP19A1 or CYP1B1 or CYP2C9 or CYP2C8 or CYP1A1 or CYP1A2 or CYP4B1 or CYP2U1 or CYP3A4 or CYP3A7 or CYP2C19 or CYP2S1 or CYP4F11 or CYP4Z1 or CYP4F12 or CYP4X1 or CYP4F8 or CYP2B6 or CYP2F1 or CYP2A13 or CYP2A7 or CYP2A6. PMID 12091498, 10823918. KEGG R08390; MetaNetX MNXR103585.
- 9-cis-retinoate <=> retinoate in the endoplasmic reticulum. MAR06660, no gene assigned. PMID 9647871. MetaNetX MNXR103714.
- 13-cis-retinal + H2O + NAD+ <=> 2 H+ + NADH + retinoate in the endoplasmic reticulum. MAR06674 (EC 1.2.1.36), encoded by ALDH1A2 or ALDH1A1. PMID 10559215. MetaNetX MNXR103783.
- H+ + NADPH + O2 + retinoate => 4-hydroxy-all-trans-retinoate + H2O + NADP+ in the endoplasmic reticulum. MAR06701 (EC 1.14.-.-), encoded by CYP26A1. KEGG R08392.
- 4-hydroxy-all-trans-retinoate + H+ + NADPH + O2 => 4-oxo-all-trans-retinoate + 2 H2O + NADP+ in the endoplasmic reticulum. MAR06703 (EC 1.14.-.-), encoded by CYP26B1.
- retinoate + UDP-glucuronate => retinoyl-glucuronide + UDP in the endoplasmic reticulum. MAR08713 (EC 2.4.1.17), encoded by UGT1A1 or UGT1A8 or UGT1A10. KEGG R02902; MetaNetX MNXR105100.
- H+ + NADPH + O2 + retinal => 4-OH-retinal + H2O + NADP+ in the endoplasmic reticulum. MAR06649 (EC 1.14.14.1), encoded by CYP1A2. PMID 9647871. MetaNetX MNXR103570.
- retinal => 9-cis-retinal in the endoplasmic reticulum. MAR06650, encoded by RBP2 or RBP1. PMID 9647871. MetaNetX MNXR103423. Closed in the default model.
- 9-cis-retinal + H2O + NAD+ <=> 9-cis-retinoate + 2 H+ + NADH in the endoplasmic reticulum. MAR06652 (EC 1.2.1.36), encoded by ALDH1A2 or ALDH1A1. PMID 11007799, 11279029, 10559215. Rhea 42087, 42084; MetaNetX MNXR103565.
- 9-cis-retinoate + NADPH + O2 => 4-oxo-9-cis-retinoate + H+ + H2O + NADP+ in the endoplasmic reticulum. MAR06665 (EC 1.14.-.-), encoded by CYP26B1. PMID 12091498, 10823918. MetaNetX MNXR103583.
- 4-oxo-9-cis-retinoate + UDP-glucuronate => 4-oxo-9-cis-retinoyl-beta-glucuronide + UDP in the endoplasmic reticulum. MAR06669 (EC 2.4.1.17), encoded by UGT2B10 or UGT2A3 or UGT2B28 or UGT3A1 or UGT2B4 or UGT1A6 or UGT3A2 or UGT2B7 or UGT2A1 or UGT2B15 or UGT2B17 or UGT2B11 or UGT1A5 or UGT1A9 or UGT1A1 or UGT1A8 or UGT1A10 or UGT1A3 or UGT1A7 or UGT1A4. PMID 8295481. MetaNetX MNXR103628.
- 9-cis-retinal + H+ + NADPH + O2 => 4-OH-9-cis-retinal + H2O + NADP+ in the endoplasmic reticulum. MAR06654 (EC 1.14.14.1), encoded by CYP1A2. PMID 9647871. MetaNetX MNXR103568.
- 4-OH-9-cis-retinal + H+ + NADPH + O2 => 4-oxo-9-cis-retinal + 2 H2O + NADP+ in the endoplasmic reticulum. MAR06656 (EC 1.14.14.1), encoded by CYP1A2.
- NAD+ + retinol => H+ + NADH + retinal in the endoplasmic reticulum. MAR06633 (EC 1.1.1.1, 1.1.1.105), encoded by HSD17B6 or RDH5 or ADHFE1 or SDR16C5 or ADH6 or ADH1A or ADH7 or ADH1B or ADH5 or ADH4 or ADH1C. KEGG R02124; MetaNetX MNXR103439.
- H2O + retinyl-ester => H+ + retinol + fatty acid pool in the cytosol. MAR06636 (EC 3.1.1.1, 3.1.1.3), encoded by PNPLA4 or LIPE or PNPLA3 or LIPG or AADAC or DAGLA or RBP4 or CES5A or DAGLB or LIPC or CEL or CES3 or CES2 or PNLIP or PNPLA2 or LIPF or PNLIPRP1 or CES1 or PNLIPRP3 or PNLIPRP2. Closed in the default model.
- NADP+ + retinol => H+ + NADPH + retinal in the cytosol. MAR06630 (EC 1.1.1.300), encoded by RDH11 or DHRS9 or RDH8 or RDH10 or RDH12 or DHRS3. KEGG R08379; MetaNetX MNXR103440. Closed in the default model.
- H2O + NAD+ + retinal => 2 H+ + NADH + retinoate in the cytosol. MAR06646 (EC 1.2.1.36), encoded by ALDH1A2 or ALDH1A1. Rhea 16178, 16177; KEGG R02123; MetaNetX MNXR103412. Closed in the default model.
- H+ + NADPH + O2 + retinoate => 18-hydroxy-all-trans-retinoate + H2O + NADP+ in the cytosol. MAR06657 (EC 1.14.14.1), encoded by CYP3A43 or CYP2D6 or CYP3A5 or CYP2C18 or CYP2E1 or CYP2J2 or CYP19A1 or CYP1B1 or CYP2C9 or CYP2C8 or CYP1A1 or CYP1A2 or CYP4B1 or CYP2U1 or CYP3A4 or CYP3A7 or CYP2C19 or CYP2S1 or CYP4F11 or CYP4Z1 or CYP4F12 or CYP4X1 or CYP4F8 or CYP2B6 or CYP2F1 or CYP2A13 or CYP2A7 or CYP2A6. PMID 12091498, 10823918. KEGG R08390; MetaNetX MNXR103585.
- 13-cis-retinoate <=> retinoate in the cytosol. MAR06661, encoded by GSTM1. PMID 9647871.
- H+ + NADPH + O2 + retinoate => 4-hydroxy-all-trans-retinoate + H2O + NADP+ in the cytosol. MAR06700 (EC 1.14.-.-), encoded by CYP26A1. KEGG R08392.
- 4-hydroxy-all-trans-retinoate + H+ + NADPH + O2 => 4-oxo-all-trans-retinoate + 2 H2O + NADP+ in the cytosol. MAR06702 (EC 1.14.-.-), encoded by CYP26B1.
- 2 H+ + NADPH + retinoate => H2O + NADP+ + retinal in the cytosol. MAR08698, no gene assigned. MetaNetX MNXR103413. Closed in the default model.
- H+ + NADPH + O2 + retinal => 4-OH-retinal + H2O + NADP+ in the cytosol. MAR06648 (EC 1.14.14.1), encoded by CYP1A2. PMID 9647871. MetaNetX MNXR103569.
- retinal => 11-cis-retinal in the cytosol. MAR06651, encoded by RBP2 or RBP1. KEGG R02126; MetaNetX MNXR103422. Closed in the default model.
- 11-cis-retinal + H+ + NADH => 11-cis-retinol + NAD+ in the cytosol. MAR06638 (EC 1.1.1.105), encoded by HSD17B6 or RDH5 or RDH16 or RLBP1 or DHRS4 or SDR16C5 or DHRS4L2 or RBP3. Rhea 42063, 42060; KEGG R03048; MetaNetX MNXR107910. Closed in the default model.
- 11-cis-retinol <=> retinol in the cytosol. MAR08711, no gene assigned. KEGG R02369; MetaNetX MNXR104002.
- NAD+ + retinol => H+ + NADH + retinal in the cytosol. MAR06631 (EC 1.1.1.1, 1.1.1.105), encoded by HSD17B6 or RDH5 or ADHFE1 or SDR16C5 or ADH6 or ADH1A or ADH7 or ADH1B or ADH5 or ADH4 or ADH1C. KEGG R02124; MetaNetX MNXR103439. Closed in the default model.
- APE + H+ + H2O <=> PE-LD pool + retinal in the cytosol. MAR06690, no gene assigned.
- A2PE-H2 + H2O <=> APE + H+ + retinal in the cytosol. MAR06691, no gene assigned.
- 9-cis-retinal <=> retinal in the cytosol. MAR08702, no gene assigned. MetaNetX MNXR103423.
- NADPH + O2 + retinol => 4-oxoretinol + H+ + H2O + NADP+ in the cytosol. MAR06634 (EC 1.14.-.-), encoded by CYP26A1.
- H+ + NADPH + O2 + retinol => 4-hydroxyvitamin A1 + H2O + NADP+ in the cytosol. MAR06641 (EC 1.14.-.-), encoded by CYP26B1. PMID 9581846. MetaNetX MNXR103582.
- retinol => 9-cis-retinol in the cytosol. MAR06643, encoded by RBP2 or RBP1.
- retinol => 13-cis-retinol in the cytosol. MAR06645, encoded by RBP2 or RBP1.
- 13-cis-retinal + H+ + NADH <=> 13-cis-retinol + NAD+ in the cytosol. MAR08710 (EC 1.1.1.315), encoded by RDH5. Rhea 42059, 42056; MetaNetX MNXR103443.
- 11-cis-retinal + H+ + NADPH => 11-cis-retinol + NADP+ in the cytosol. MAR08709 (EC 1.1.1.105), encoded by HSD17B6 or RDH5 or RDH16 or RLBP1 or DHRS4 or SDR16C5 or DHRS4L2 or RBP3. Rhea 54915, 54912; KEGG R08380; MetaNetX MNXR96890. Closed in the default model.
- H+ + NADPH + O2 + retinoate => 4-hydroxyretinoic acid + H2O + NADP+ in the cytosol. MAR08700, encoded by CYP2J2 or CYP2C9 or CYP2C8. KEGG R08392; MetaNetX MNXR103421. Closed in the default model.
- H2O + retinyl-ester => 11-cis-retinol + H+ + fatty acid pool in the cytosol. MAR06637 (EC 3.1.1.64), encoded by RPE65. KEGG R08388; MetaNetX MNXR111933. Closed in the default model.
- H+ + NADPH + O2 + retinol => 4-hydroxyvitamin A1 + H2O + NADP+ in the endoplasmic reticulum. MAR06642 (EC 1.14.-.-), encoded by CYP26B1. PMID 9581846. MetaNetX MNXR103582.
- 9-cis-retinal + H+ + NADH => 9-cis-retinol + NAD+ in the cytosol. MAR06644 (EC 1.1.1.105), encoded by HSD17B6 or RDH5 or RDH16 or RLBP1 or DHRS4 or SDR16C5 or DHRS4L2 or RBP3. Rhea 42055, 42052; KEGG R08382. Closed in the default model.
- 9-cis-retinal + H+ + NADPH + O2 => 4-OH-9-cis-retinal + H2O + NADP+ in the cytosol. MAR06653 (EC 1.14.14.1), encoded by CYP1A2. PMID 9647871. MetaNetX MNXR103567.
- 4-OH-9-cis-retinal + H+ + NADPH + O2 => 4-oxo-9-cis-retinal + 2 H2O + NADP+ in the cytosol. MAR06655 (EC 1.14.14.1), encoded by CYP1A2.
- 9-cis-retinoate => retinoate in the cytosol. MAR06659, no gene assigned. PMID 9647871. MetaNetX MNXR103714. Closed in the default model.
- 9-cis-retinoate + NADPH + O2 => 4-oxo-9-cis-retinoate + H+ + H2O + NADP+ in the cytosol. MAR06664 (EC 1.14.-.-), encoded by CYP26B1. PMID 12091498, 10823918. MetaNetX MNXR103583.
- 4-oxo-9-cis-retinoate + UDP-glucuronate <=> 4-oxo-9-cis-retinoyl-beta-glucuronide + UDP in the cytosol. MAR06668 (EC 2.4.1.17), encoded by UGT2B10 or UGT2A3 or UGT2B28 or UGT3A1 or UGT2B4 or UGT1A6 or UGT3A2 or UGT2B7 or UGT2A1 or UGT2B15 or UGT2B17 or UGT2B11 or UGT1A5 or UGT1A9 or UGT1A1 or UGT1A8 or UGT1A10 or UGT1A3 or UGT1A7 or UGT1A4. PMID 8295481.
- 13-cis-retinal => retinal in the cytosol. MAR06672, no gene assigned. PMID 9647871. MetaNetX MNXR103713. Closed in the default model.
- 13-cis-retinal => retinal in the endoplasmic reticulum. MAR06673, no gene assigned. PMID 9647871. MetaNetX MNXR103713. Closed in the default model.
- 13-cis-retinal + H2O + NAD+ => 13-cis-retinoate + 2 H+ + NADH in the cytosol. MAR06675 (EC 1.2.1.36), encoded by ALDH1A2 or ALDH1A1. PMID 10559215, 11007799. MetaNetX MNXR103414. Closed in the default model.
- 13-cis-retinoate + UDP-glucuronate => 13-cis-retinoyl-glucuronide + UDP in the cytosol. MAR06679 (EC 2.4.1.17), encoded by UGT2B10 or UGT2A3 or UGT2B28 or UGT3A1 or UGT2B4 or UGT1A6 or UGT3A2 or UGT2B7 or UGT2A1 or UGT2B15 or UGT2B17 or UGT2B11 or UGT1A5 or UGT1A9 or UGT1A1 or UGT1A8 or UGT1A10 or UGT1A3 or UGT1A7 or UGT1A4. PMID 10702251.
- 13-cis-retinoate + H+ + NADPH + O2 => 5,8-epoxy-13-cis-retinoate + H2O + NADP+ in the cytosol. MAR06687 (EC 1.14.-.-), encoded by CYP26B1. PMID 11221542. MetaNetX MNXR103639.
- 13-cis-retinal + H2O + NAD+ => 13-cis-retinoate + 2 H+ + NADH in the endoplasmic reticulum. MAR06676 (EC 1.2.1.36), encoded by ALDH1A2 or ALDH1A1. PMID 10559215, 11007799. MetaNetX MNXR103414. Closed in the default model.
- 13-cis-retinoate => retinoate in the endoplasmic reticulum. MAR06662, no gene assigned. PMID 9647871. MetaNetX MNXR103424. Closed in the default model.
- 13-cis-retinoate + UDP-glucuronate => 13-cis-retinoyl-beta-D-glucuronide + UDP in the endoplasmic reticulum. MAR06680 (EC 2.4.1.17), encoded by UGT2B10 or UGT2A3 or UGT2B28 or UGT3A1 or UGT2B4 or UGT1A6 or UGT3A2 or UGT2B7 or UGT2A1 or UGT2B15 or UGT2B17 or UGT2B11 or UGT1A5 or UGT1A9 or UGT1A1 or UGT1A8 or UGT1A10 or UGT1A3 or UGT1A7 or UGT1A4. PMID 10702251.
- 13-cis-retinoate + H+ + NADPH + O2 => 4-oxo-13-cis-retinoate + H2O + NADP+ in the endoplasmic reticulum. MAR06682 (EC 1.14.-.-), encoded by CYP26B1. PMID 12091498, 10823918. MetaNetX MNXR103584.
- 13-cis-retinoate + UDP-glucuronate => 13-cis-retinoyl-glucuronide + UDP in the endoplasmic reticulum. MAR08717 (EC 2.4.1.17), encoded by UGT1A1 or UGT1A8 or UGT1A10. MetaNetX MNXR105101. Closed in the default model.
- 13-cis-retinal + H+ + NADPH + O2 => 4-OH-13-cis-retinal + H2O + NADP+ in the cytosol. MAR06677 (EC 1.14.-.-), encoded by CYP26A1. PMID 9647871. MetaNetX MNXR103566.
- 13-cis-retinal + H+ + NADPH + O2 => 4-OH-13-cis-retinal + H2O + NADP+ in the endoplasmic reticulum. MAR06678 (EC 1.14.-.-), encoded by CYP26A1. PMID 9647871. MetaNetX MNXR103566.
- A2PE-H2 + FAD <=> A2PE + FADH2 in the cytosol. MAR06692, no gene assigned.
- A2PE + H2O <=> H+ + N-retinylidene-N-retinylethanolamine + phosphatidate-LD-PE pool in the cytosol. MAR06693, no gene assigned.
- beta-carotene + O2 => 2 retinal in the cytosol. MAR08697 (EC 3.1.6.14), encoded by BCO1. KEGG R00032; MetaNetX MNXR96222.
- 13-cis-retinal + H2O + NADP+ => 13-cis-retinoate + 2 H+ + NADPH in the cytosol. MAR08699, no gene assigned. MetaNetX MNXR103415. Closed in the default model.

Subsystem: Retinol metabolism